EMBL GEMs Arcanobacterium haemolyticum DSM 20595: genome-scale metabolic model of Arcanobacterium haemolyticum DSM 20595
Built automatically with CarveMe from the RefSeq genome (Machado et al. 2018, PMID 30192979).

The model has 985 reactions, 758 metabolites and 391 genes. Metabolites by compartment: cytosol 507, extracellular space 129, periplasm 122.
The model file names no subsystems; reactions are grouped by the subsystem or pathway that their identifiers have in BiGG, VMH, KEGG or MetaCyc, so a group may be only a fragment of its pathway.

Subsystems (reactions, genes):
- Exchange and demand reactions: 129, 0
- Transport, Inner Membrane: 87, 37
- Transport: 75, 49
- Alternate Carbon Metabolism: 74, 47
- Nucleotide Salvage Pathway: 74, 36
- Cofactor and Prosthetic Group Biosynthesis: 63, 51
- Cell Envelope Biosynthesis: 56, 28
- Glycerophospholipid metabolism: 47, 7
- Transport, extracellular: 40, 22
- Transport, Outer Membrane Porin: 36, 0
- Inorganic Ion Transport and Metabolism: 24, 11
- Glycolysis / Gluconeogenesis: 20, 20
- Murein Recycling: 14, 10
- Purine and Pyrimidine Biosynthesis: 14, 13
- Murein Biosynthesis: 12, 5
- Membrane Lipid Metabolism: 10, 1
- Citric Acid Cycle: 10, 11
- Methionine Metabolism: 10, 6
- Tyrosine, Tryptophan, and Phenylalanine Metabolism: 10, 9
- Oxidative Phosphorylation: 10, 14
- Cysteine Metabolism: 8, 6
- Reactions with no subsystem: 8, 4
- Pentose phosphate pathway: 8, 7
- Folate Metabolism: 8, 5
- 4 hydroxyphenylacetate catabolism: 6, 3
- Pyruvate metabolism: 6, 8
- Arginine and proline metabolism: 6, 4
- Valine, leucine, and isoleucine metabolism: 5, 2
- Vitamins and Cofactor Biosynthesis: 5, 3
- Methylglyoxal Metabolism: 4, 5
- Polyprenyl Metabolism: 4, 1
- Pyrimidine metabolism: 4, 2
- Transport, Outer Membrane: 4, 0
- Glycine and Serine Metabolism: 4, 4
- Anaplerotic Reactions: 4, 4
- Tyrosine metabolism: 3, 2
- Fatty Acid Degradation: 3, 3
- Purine metabolism: 3, 2
- Alanine and Aspartate Metabolism: 3, 3
- Carbohydrates and related molecules: 3, 1
- Fatty acid activation: 3, 3
- Central Metabolism: 3, 5
- Threonine and Lysine Metabolism: 3, 1
- Aromatic Acid Breakdown: 2, 3
- Lipids: 2, 1
- Nucleotide Metabolism: 2, 2
- TCA cycle: 2, 0
- Redox Metabolism: 2, 5
- Sulfur metabolism: 2, 0
- Aromatic Compound degradation: 2, 0
- Folate biosynthesis: 2, 1
- Glutamate metabolism: 2, 1
- Sugar Metabolism: 2, 2
- NAD Metabolism: 2, 2
- Biomass and maintenance functions: 2, 3
- Aminosugars metabolism: 1, 1
- Riboflavin metabolism: 1, 1
- IMP Biosynthesis: 1, 0
- Ubiquinone Biosynthesis: 1, 1
- Starch metabolism: 1, 1
- Nitrogen metabolism: 1, 0
- Alternate Carbon and Nitrogen source, Amines and Polyamines Metabolism: 1, 1
- Nucleotides: 1, 0
- Glycerolipid metabolism: 1, 1
- Nucleotides and nucleic acids: 1, 1
- Valine, leucine and isoleucine degradation: 1, 0
- Fatty Acid Metabolism: 1, 0
- Phosphate and sulfur: 1, 0
- Membrane bioenergetics: 1, 1
- Galactose metabolism: 1, 2
- Glycine, serine, alanine, and threonine metabolism: 1, 1
- Glycogen Metabolism: 1, 1
- Butanoate metabolism: 1, 0
- Putative Transporters: 1, 0
- Channel-type facilitator: 1, 2
- Starch and sucrose metabolism: 1, 1
- Fructose and mannose metabolism: 1, 1
- Inositol phosphate metabolism: 1, 1
- Inositol Metabolism: 1, 1
- Propanoate metabolism: 1, 1
- Energy Metabolism: 1, 2
- Nicotinate and nicotinamide metabolism: 1, 1
- Nitrite metabolism: 1, 1
- Amino Acid Metabolism: 1, 2
- CoA Biosynthesis: 1, 1
- Histidine metabolism: 1, 1
- Cofactor Metabolism: 1, 1
- Oxidoreduction of electron transfer metabolites: 1, 0
- SUCC transport: 1, 1
- Lipopolysaccharide biosynthesis: 1, 1
- Cofactor and Prosthetic Group Metabolism: 1, 2
- Thiamine metabolism: 1, 0
- Tryptophan metabolism: 1, 2

Biomass reaction Biomass reaction: 0.000215957 10-Formyltetrahydrofolate + 0.497466 L-Alanine + 0.000215957 S-Adenosyl-L-methionine + 0.286451 L-Arginine + 0.233442 L-Asparagine + 0.233442 L-Aspartate + 52.4155 ATP + 0.00504062 Calcium + 0.00504062 Chloride + 0.000557809 Coenzyme A + 9.68419e-05 Co2+ + 0.129292 CTP + 0.000686609 Cu2+ + 0.0886878 L-Cysteine + 0.0253397 DATP + 0.0261638 DCTP + 0.0261638 DGTP + 0.0253397 DTTP + 0.000215957 Flavin adenine dinucleotide oxidized + 0.00650293 Fe2+ + 0.00756142 Fe3+ + 0.254849 L-Glutamine + 0.254849 L-Glutamate + 0.59329 Glycine + 0.208303 GTP + 47.0666 H2O + 0.0917461 L-Histidine + 0.281354 L-Isoleucine + 0.189029 Potassium + 0.436303 L-Leucine + 0.332324 L-Lysine + 0.148832 L-Methionine + 0.00840103 Magnesium + 0.000215957 5,10-Methylenetetrahydrofolate + 0.000669178 Mn2+ + 9.68419e-05 Menaquinol 8 + 0.00177318 Nicotinamide adenine dinucleotide + 0.000432883 Nicotinamide adenine dinucleotide phosphate + 0.179414 L-Phenylalanine + 0.214074 L-Proline + 0.000215957 Pyridoxal 5'-phosphate + 0.000215957 Riboflavin + 0.208977 L-Serine + 0.004201 Sulfate + 0.000215957 5,6,7,8-Tetrahydrofolate + 0.000215957 Thiamine diphosphate + 0.245675 L-Threonine + 0.0550478 L-Tryptophan + 0.133541 L-Tyrosine + 0.0968419 Undecaprenyl-diphospho-N-acetylmuramoyl-(N-acetylglucosamine)-L-ala-D-glu-meso-2,6-diaminopimeloyl-D-ala-D-ala + 0.139553 UTP + 0.409798 L-Valine + 0.000330231 Zinc => 52.2462 ADP + 52.2462 H+ + 52.242 Phosphate + 0.749462 Diphosphate